One subsystem of model_modified (SysBioChalmers/EnzymeConstrained_humanModels), a genome-scale metabolic model of Homo sapiens: 64 reactions and 39 genes.

- H+ + linolenoyl-CoA + NADPH + O2 → (6Z,9Z,12Z,15Z)-octadecatetraenoyl-CoA + 2 H2O + NADP+ in the cytosol. HMR 2472 (EC 1.14.19.-), encoded by FADS2 or FADS1 or FADS3.
- (6Z,9Z,12Z,15Z)-octadecatetraenoyl-CoA + H+ + malonyl-CoA → 3-keto-eicosa-8,11,14,17-all-cis-tetraenoyl-CoA + CO2 + CoA in the cytosol. HMR_2475 (EC 2.3.1.199), encoded by ELOVL5 or ELOVL1 or ELOVL7 or ELOVL6 or ELOVL2. PMID 10970790.
- 3-keto-eicosa-8,11,14,17-all-cis-tetraenoyl-CoA + H+ + NADPH → 3(S)-hydroxy-all-cis-8,11,14,17-eicosatetraenoyl-CoA + NADP+ in the cytosol. HMR_2478 (EC 1.1.1.330), encoded by HSD17B12. PMID 10970790.
- 3(S)-hydroxy-all-cis-8,11,14,17-eicosatetraenoyl-CoA → eicosa-(2E,8Z,11Z,14Z,17Z)-pentaenoyl-CoA + H2O in the cytosol. HMR_2480 (EC 4.2.1.134), encoded by HACD3 or HIGD2A or HACD1 or HACD4 or HACD2. PMID 10970790.
- eicosa-(2E,8Z,11Z,14Z,17Z)-pentaenoyl-CoA + H+ + NADPH → (8Z,11Z,14Z,17Z)-eicosatetraenoyl-CoA + NADP+ in the cytosol. HMR_2482 (EC 1.3.1.93), encoded by TECR. PMID 10970790.
- (8Z,11Z,14Z,17Z)-eicosatetraenoyl-CoA + H+ + NADPH + O2 → (5Z,8Z,11Z,14Z,17Z)-eicosapentaenoyl-CoA + 2 H2O + NADP+ in the cytosol. HMR 2484 (EC 1.14.19.-), encoded by FADS2 or FADS1 or FADS3.
- (5Z,8Z,11Z,14Z,17Z)-eicosapentaenoyl-CoA + H+ + malonyl-CoA → 3-oxo-docosa-7,10,13,16,19-all-cis-pentaenoyl-CoA + CO2 + CoA in the cytosol. HMR_2486 (EC 2.3.1.199), encoded by ELOVL5 or ELOVL1 or ELOVL7 or ELOVL6 or ELOVL2. PMID 10970790.
- 3-oxo-docosa-7,10,13,16,19-all-cis-pentaenoyl-CoA + H+ + NADPH → 3(S)-hydroxy-docosa-7,10,13,16,19-all-cis-pentaenoyl-CoA + NADP+ in the cytosol. HMR_2489 (EC 1.1.1.330), encoded by HSD17B12. PMID 10970790.
- 3(S)-hydroxy-docosa-7,10,13,16,19-all-cis-pentaenoyl-CoA → 2-trans-7,10,13,16,19-all-cis-docosahexaenoyl-CoA + H2O in the cytosol. HMR_2491 (EC 4.2.1.134), encoded by HACD3 or HIGD2A or HACD1 or HACD4 or HACD2. PMID 10970790.
- 2-trans-7,10,13,16,19-all-cis-docosahexaenoyl-CoA + H+ + NADPH → (7Z,10Z,13Z,16Z,19Z)-docosapentaenoyl-CoA + NADP+ in the cytosol. HMR_2493 (EC 1.3.1.93), encoded by TECR. PMID 10970790.
- (7Z,10Z,13Z,16Z,19Z)-docosapentaenoyl-CoA + H+ + malonyl-CoA → 3-oxo-tetracosa-9,12,15,18,21-all-cis-pentaenoyl-CoA + CO2 + CoA in the cytosol. HMR_2497 (EC 2.3.1.199), encoded by ELOVL5 or ELOVL1 or ELOVL7 or ELOVL6 or ELOVL2. PMID 10970790.
- 3-oxo-tetracosa-9,12,15,18,21-all-cis-pentaenoyl-CoA + H+ + NADPH → 3(S)-hydroxy-tetracosa-9,12,15,18,21-all-cis-pentaenoyl-CoA + NADP+ in the cytosol. HMR_2499 (EC 1.1.1.330), encoded by HSD17B12. PMID 10970790.
- 3(S)-hydroxy-tetracosa-9,12,15,18,21-all-cis-pentaenoyl-CoA → 2-trans-9,12,15,18,21-all-cis-tetracosahexaenoyl-CoA + H2O in the cytosol. HMR_2501 (EC 4.2.1.134), encoded by HACD3 or HIGD2A or HACD1 or HACD4 or HACD2. PMID 10970790.
- 2-trans-9,12,15,18,21-all-cis-tetracosahexaenoyl-CoA + H+ + NADPH → (9Z,12Z,15Z,18Z,21Z)-tetracosapentaenoyl-CoA + NADP+ in the cytosol. HMR_2503 (EC 1.3.1.93), encoded by TECR. PMID 10970790.
- (9Z,12Z,15Z,18Z,21Z)-tetracosapentaenoyl-CoA + H+ + NADH + O2 → (6Z,9Z,12Z,15Z,18Z,21Z)-tetracosahexaenoyl-CoA + 2 H2O + NAD+ in the cytosol. HMR_2505 (EC 1.14.19.3), encoded by FADS2 or FADS1 or FADS3.
- (8Z,11Z,14Z,17Z)-eicosatetraenoyl-CoA + H+ + malonyl-CoA → 3-oxo-docosa-10,13,16,19-all-cis-tetraenoyl-CoA + CO2 + CoA in the cytosol. HMR_2515 (EC 2.3.1.199), encoded by ELOVL5 or ELOVL1 or ELOVL7 or ELOVL6 or ELOVL2. PMID 10970790.
- 3-oxo-docosa-10,13,16,19-all-cis-tetraenoyl-CoA + H+ + NADPH → 3(S)-hydroxy-docosa-10,13,16,19-all-cis-tetraenoyl-CoA + NADP+ in the cytosol. HMR_2516 (EC 1.1.1.330), encoded by HSD17B12. PMID 10970790.
- 3(S)-hydroxy-docosa-10,13,16,19-all-cis-tetraenoyl-CoA → H2O + trans,cis,cis,cis,cis-2,10,13,16,19-docosapentaenoyl-CoA in the cytosol. HMR_2518 (EC 4.2.1.134), encoded by HACD3 or HIGD2A or HACD1 or HACD4 or HACD2. PMID 10970790.
- H+ + NADPH + trans,cis,cis,cis,cis-2,10,13,16,19-docosapentaenoyl-CoA → 10,13,16,19-docosatetraenoyl-CoA + NADP+ in the cytosol. HMR_2520 (EC 1.3.1.93), encoded by TECR. PMID 10970790.
- 10,13,16,19-docosatetraenoyl-CoA + H+ + malonyl-CoA → 3-oxo-tetracosa-12,15,18,21-all-cis-tetraenoyl-CoA + CO2 + CoA in the cytosol. HMR_2522 (EC 2.3.1.199), encoded by ELOVL5 or ELOVL1 or ELOVL7 or ELOVL6 or ELOVL2. PMID 10970790.
- 3-oxo-tetracosa-12,15,18,21-all-cis-tetraenoyl-CoA + H+ + NADPH → 3(S)-hydroxy-tetracosa-12,15,18,21-all-cis-tetraenoyl-CoA + NADP+ in the cytosol. HMR_2524 (EC 1.1.1.330), encoded by HSD17B12. PMID 10970790.
- 3(S)-hydroxy-tetracosa-12,15,18,21-all-cis-tetraenoyl-CoA → H2O + trans,cis,cis,cis,cis-2,12,15,18,21-tetracosapentaenoyl-CoA in the cytosol. HMR_2526 (EC 4.2.1.134), encoded by HACD3 or HIGD2A or HACD1 or HACD4 or HACD2. PMID 10970790.
- H+ + NADPH + trans,cis,cis,cis,cis-2,12,15,18,21-tetracosapentaenoyl-CoA → 12,15,18,21-tetracosatetraenoyl-CoA + NADP+ in the cytosol. HMR_2528 (EC 1.3.1.93), encoded by TECR. PMID 10970790.
- (6Z,9Z,12Z,15Z,18Z,21Z)-tetracosahexaenoyl-CoA + O2 → delta2-THA-CoA + H2O2 in the peroxisome. HMR_2510 (EC 1.3.3.6), encoded by ACOX3 or ACOX1. PMID 11734209.
- delta2-THA-CoA + H2O → 3-hydroxy-THA-CoA in the peroxisome. HMR_2511 (EC 4.2.1.17), encoded by HADHA and EHHADH and ECI1 and ECI2. PMID 11734209.
- 3-hydroxy-THA-CoA + NAD+ → 3-keto-THA-CoA + H+ + NADH in the peroxisome. HMR_2512 (EC 1.1.1.35, 1.1.1.211), encoded by ACAA1 and EHHADH and HSD17B4. PMID 11734209.
- 3-keto-THA-CoA + CoA → (4Z,7Z,10Z,13Z,16Z,19Z)-docosahexaenoyl-CoA + acetyl-CoA in the peroxisome. HMR_2513 (EC 2.3.1.16), encoded by ACAA1 and MYO5B. PMID 11734209.
- H+ + linolenoyl-CoA + malonyl-CoA → 3-oxoeicosa-cis,cis,cis-11,14,17-trienoyl-CoA + CO2 + CoA in the cytosol. Very-Long-Chain 3-Oxoacyl Coenzyme A Synthase (EC 2.3.1.199), encoded by ELOVL5 or ELOVL1 or ELOVL7 or ELOVL6 or ELOVL2. PMID 10970790.
- 3-oxoeicosa-cis,cis,cis-11,14,17-trienoyl-CoA + H+ + NADPH → (3S)-hydroxy-eicosa-cis,cis,cis-11,14,17-trienoyl-CoA + NADP+ in the cytosol. Very-Long-Chain 3-Oxoacyl Coenzyme A Reductase (EC 1.1.1.330), encoded by HSD17B12. PMID 10970790.
- (3S)-hydroxy-eicosa-cis,cis,cis-11,14,17-trienoyl-CoA → H2O + trans,cis,cis,cis-2,11,14,17-eicosatetraenoyl-CoA in the cytosol. Very-Long-Chain (3R)-3-Hydroxyacyl Coenzyme A Dehydratase (EC 4.2.1.134), encoded by HACD3 or HIGD2A or HACD1 or HACD4 or HACD2. PMID 10970790.
- H+ + NADPH + trans,cis,cis,cis-2,11,14,17-eicosatetraenoyl-CoA → (11Z,14Z,17Z)-eicosatrienoyl-CoA + NADP+ in the cytosol. Very-Long-Chain Enoyl Coenzyme A Reductase (EC 1.3.1.93), encoded by TECR. PMID 10970790.
- (11Z,14Z,17Z)-eicosatrienoyl-CoA + H+ + malonyl-CoA → 3-oxo-docosa-13,16,19-all-cis-trienoyl-CoA + CO2 + CoA in the cytosol. Very-Long-Chain 3-Oxoacyl Coenzyme A Synthase (EC 2.3.1.199), encoded by ELOVL5 or ELOVL1 or ELOVL7 or ELOVL6 or ELOVL2. PMID 10970790.
- 3-oxo-docosa-13,16,19-all-cis-trienoyl-CoA + H+ + NADPH → 3(S)-hydroxy-docosa-13,16,19-all-cis-trienoyl-CoA + NADP+ in the cytosol. Very-Long-Chain 3-Oxoacyl Coenzyme A Reductase (EC 1.1.1.330), encoded by HSD17B12. PMID 10970790.
- 3(S)-hydroxy-docosa-13,16,19-all-cis-trienoyl-CoA → H2O + trans,cis,cis,cis-2,13,16,19-docosatetraenoyl-CoA in the cytosol. Very-Long-Chain (3R)-3-Hydroxyacyl Coenzyme A Dehydratase (EC 4.2.1.134), encoded by HACD3 or HIGD2A or HACD1 or HACD4 or HACD2. PMID 10970790.
- H+ + NADPH + trans,cis,cis,cis-2,13,16,19-docosatetraenoyl-CoA → 13,16,19-docosatrienoyl-CoA + NADP+ in the cytosol. Very-Long-Chain Enoyl Coenzyme A Reductase (EC 1.3.1.93), encoded by TECR. PMID 10970790.
- EPA + O2 → 5(S)-HpEPE in the cytosol. HMR_2544 (EC 1.13.11.34), encoded by ALOX5. PMID 10617998.
- 5(S)-HEPE + H2O ⇌ 5(S)-HpEPE + 2 H+ in the cytosol. HMR_2545, no gene assigned. PMID 6330066.
- 5(S)-HEPE + NADP+ ⇌ 5-oxo-EPE + H+ + NADPH in the cytosol. HMR_2546 (EC 1.1.1.184), encoded by DHRS4 or CBR1 or CBR3. PMID 8847485.
- 5(S)-HEPE + NADP+ ⇌ 5-oxo-EPE + H+ + NADPH in the peroxisome. HMR_2548 (EC 1.1.1.184), encoded by DHRS4 or CBR1 or CBR3. PMID 8847485.
- H2O + leukotriene A5 ⇌ leukotriene B5 in the cytosol. HMR_2551 (EC 3.3.2.6), encoded by LTA4H. PMID 6330066, 6096400.
- H2O + leukotriene C5 ⇌ glutamate + leukotriene D5 in the cytosol. HMR_2556 (EC 2.3.2.2), encoded by GGT1 or GGT7 or GGTLC3. PMID 6096400, 6330066.
- EPA + O2 → 15(R)-HpEPE in the cytosol. HMR_2557 (EC 1.14.99.1), encoded by PTGS1. PMID 11034610.
- 15(R)-HEPE + H2O ⇌ 15(R)-HpEPE + 2 H+ in the cytosol. HMR 2560, no gene assigned.
- 15(R)-HEPE + O2 → 5(S),6(S)-epoxy-15(R)-HEPE + H2O in the cytosol. HMR_2561 (EC 1.13.11.34), encoded by ALOX5.
- 5(S),6(S)-epoxy-15(R)-HEPE + H2O → 15-epi-lipoxin B5 in the cytosol. HMR_2562 (EC 3.3.2.9, 3.3.2.10), encoded by EPHX2 or EPHX1. PMID 11034610.
- 5(S),6(S)-epoxy-15(R)-HEPE + H2O → 15-epi-lipoxin A5 in the cytosol. HMR_2563 (EC 3.3.2.9, 3.3.2.10), encoded by EPHX2 or EPHX1. PMID 11034610.
- EPA + O2 → 5(S)-HpEPE in the nucleus. HMR_2565 (EC 1.13.11.34), encoded by ALOX5. PMID 10617998.
- EPA + O2 → 15(R)-HpEPE in the nucleus. HMR_2566 (EC 1.14.99.1), encoded by PTGS1. PMID 11034610.
- EPA + O2 → 15(R)-HpEPE in the endoplasmic reticulum. HMR_2570 (EC 1.14.99.1), encoded by PTGS1. PMID 11034610.
- 15(R)-HEPE + H2O ⇌ 15(R)-HpEPE + 2 H+ in the endoplasmic reticulum. HMR 2571, no gene assigned.
- 15(R)-HEPE + O2 → 5(S),6(S)-epoxy-15(R)-HEPE + H2O in the endoplasmic reticulum. HMR_2572 (EC 1.13.11.34), encoded by ALOX5. PMID 11034610.
- 5(S),6(S)-epoxy-15(R)-HEPE + H2O → 15-epi-lipoxin A5 in the endoplasmic reticulum. HMR_2573 (EC 3.3.2.9, 3.3.2.10), encoded by EPHX2 or EPHX1. PMID 11034610.
- 5(S),6(S)-epoxy-15(R)-HEPE + H2O → 15-epi-lipoxin B5 in the endoplasmic reticulum. HMR_2574 (EC 3.3.2.9, 3.3.2.10), encoded by EPHX2 or EPHX1. PMID 11034610.
- EPA + O2 → 15(R)-HpEPE in the peroxisome. HMR_2576 (EC 1.14.99.1), encoded by PTGS1. PMID 11034610.
- 15(R)-HEPE + H2O ⇌ 15(R)-HpEPE + 2 H+ in the peroxisome. HMR_2577, no gene assigned.
- 15(R)-HEPE + O2 → 5(S),6(S)-epoxy-15(R)-HEPE + H2O in the peroxisome. HMR_2578 (EC 1.13.11.34), encoded by ALOX5.
- 5(S),6(S)-epoxy-15(R)-HEPE + H2O → 15-epi-lipoxin A5 in the peroxisome. HMR_2579 (EC 3.3.2.9, 3.3.2.10), encoded by EPHX2 or EPHX1. PMID 11034610.
- 5(S),6(S)-epoxy-15(R)-HEPE + H2O → 15-epi-lipoxin B5 in the peroxisome. HMR_2580 (EC 3.3.2.9, 3.3.2.10), encoded by EPHX2 or EPHX1. PMID 11034610.
- EPA + H+ + NADPH + O2 → H2O + NADP+ + PGH3 in the cytosol. Prostaglandin-Endoperoxide Synthase (EC 1.14.99.1), encoded by PTGS1 or TBCB.
- PGH3 ⇌ prostaglandin E3 in the cytosol. HMR_2583 (EC 5.3.99.3), encoded by PTGES3 or PTGES2 or PTGES. PMID 12234478.
- EPA + H+ + NADPH + O2 → H2O + NADP+ + PGH3 in the nucleus. HMR_2582 (EC 1.14.99.1), encoded by PTGS1 or TBCB.
- PGH3 ⇌ prostaglandin E3 in the nucleus. HMR_2584 (EC 5.3.99.3), encoded by PTGES3 or PTGES2 or PTGES. PMID 12234478.
- (18R)-HEPE + O2 → 5,6-epoxy,(18R)-HEPE + H2O in the cytosol. HMR_2586 (EC 1.13.11.34), encoded by ALOX5.
- (18R)-hydroxy-(5Z,8Z,11Z,14Z,16E)-eicosapentaenoic acid + O2 ⇌ 5,6-epoxy,(18R)-HEPE + H2O in the cytosol. HMR_2588 (EC 1.13.11.34), encoded by ALOX5. PMID 11034610.

Genes: FADS2, FADS1, FADS3, ELOVL5, ELOVL1, ELOVL7, ELOVL6, ELOVL2, HSD17B12, HACD3, HIGD2A, HACD1, HACD4, HACD2, TECR, ACOX3, ACOX1, HADHA, EHHADH, ECI1, ECI2, ACAA1, HSD17B4, MYO5B, ALOX5, DHRS4, CBR1, CBR3, LTA4H, GGT1, GGT7, GGTLC3, PTGS1, EPHX2, EPHX1, TBCB, PTGES3, PTGES2, PTGES

Subsystem: Omega-3 fatty acid metabolism